One subsystem of EMBL GEMs Vibrio mediterranei NBRC 15635, a genome-scale metabolic model of Vibrio mediterranei NBRC 15635: 13 reactions and 20 genes.
The model file names no subsystems; reactions are grouped by the subsystem or pathway that their identifiers have in BiGG, VMH, KEGG or MetaCyc, so a group may be only a fragment of its pathway.

1. Beta-D-Glucose-6-phosphate NADP+ 1-oxoreductase, EC 1.1.1.49
   NADP+ + Beta D glucose 6 phosphate -> 6-phospho-D-glucono-1,5-lactone + H+ + NADPH  (cytosol)
   Genes: WP_006073838.1

2. Glucose 6-phosphate dehydrogenase, EC 1.1.1.49
   D-Glucose 6-phosphate + NADP+ <-> 6-phospho-D-glucono-1,5-lactone + H+ + NADPH  (cytosol)
   Genes: WP_006073838.1

3. 6-phosphogluconolactonase, EC 3.1.1.31
   6-phospho-D-glucono-1,5-lactone + H2O -> 6-Phospho-D-gluconate + H+  (cytosol)
   Genes: WP_062461887.1

4. 6-phosphogluconate dehydratase, EC 4.2.1.12
   6-Phospho-D-gluconate -> 2-Dehydro-3-deoxy-D-gluconate 6-phosphate + H2O  (cytosol)
   Genes: WP_062462955.1

5. 2-dehydro-3-deoxy-phosphogluconate aldolase, EC 4.1.2.55
   2-Dehydro-3-deoxy-D-gluconate 6-phosphate -> Glyceraldehyde 3-phosphate + Pyruvate  (cytosol)
   Genes: HOP38_RS24870 [WP_006069861_1] or WP_062455627.1 or WP_062456204.1 or WP_062461899.1

6. Transaldolase, EC 2.2.1.2
   Glyceraldehyde 3-phosphate + Sedoheptulose 7-phosphate <-> D-Erythrose 4-phosphate + D-Fructose 6-phosphate  (cytosol)
   Genes: tal [WP_006070549_1] or HOP38_RS09530 [WP_006071774_1]

7. Sedoheptulose 1,7-bisphosphate D-glyceraldehyde-3-phosphate-lyase, EC 4.1.2.13
   Sedoheptulose 1,7-bisphosphate <-> Dihydroxyacetone phosphate + D-Erythrose 4-phosphate  (cytosol)
   Genes: HOP38_RS22040 [WP_006069615_1] or HOP38_RS07025 [WP_006070649_1] or WP_031494713.1

8. Transketolase, EC 2.2.1.1
   D-Erythrose 4-phosphate + D-Xylulose 5-phosphate <-> D-Fructose 6-phosphate + Glyceraldehyde 3-phosphate  (cytosol)
   Genes: WP_062455485.1 or tkt [WP_062457019_1] or WP_062457505.1

9. Transketolase, EC 2.2.1.1
   Alpha-D-Ribose 5-phosphate + D-Xylulose 5-phosphate <-> Glyceraldehyde 3-phosphate + Sedoheptulose 7-phosphate  (cytosol)
   Genes: WP_062455485.1 or tkt [WP_062457019_1] or WP_062457505.1

10. Phosphofructokinase (s7p), EC 2.7.1.11
   ATP + Sedoheptulose 7-phosphate -> ADP + H+ + Sedoheptulose 1,7-bisphosphate  (cytosol)
   Genes: pfkA [WP_062461752_1]

11. Phosphogluconate dehydrogenase, EC 1.1.1.44
   6-Phospho-D-gluconate + NADP+ -> CO2 + NADPH + D-Ribulose 5-phosphate  (cytosol)
   Genes: gnd [WP_006073836_1]

12. Ribulose 5-phosphate 3-epimerase, EC 5.1.3.1
   D-Ribulose 5-phosphate <-> D-Xylulose 5-phosphate  (cytosol)
   Genes: rpe [WP_006074826_1] or rpe [WP_006075705_1]

13. Ribose-5-phosphate isomerase, EC 5.3.1.6
   Alpha-D-Ribose 5-phosphate <-> D-Ribulose 5-phosphate  (cytosol)
   Genes: rpiB [WP_006073804_1] or rpiA [WP_006075606_1] or rpiB [WP_038225066_1]

Subsystem: Pentose phosphate pathway